# Glycine, serine and threonine metabolism - Rahnella aquatilis HX2
KEGG pathway raa00260
Organism: Rahnella aquatilis HX2 (Prokaryotes > Bacteria > Enterobacteria > Rahnella)
Genes are placed on KEGG's reference pathway by orthology. The organism may not use every step.
Class: Metabolism > Amino acid metabolism

Serine is derived from 3-phospho-D-glycerate, an intermediate of glycolysis, and glycine is derived from serine. Threonine is an essential amino acid, which animals cannot synthesize. In bacteria and plants, threonine is derived from aspartate.

[Threonine biosynthesis, aspartate => homoserine => threonine (module M00018, complete in this genome)]
1) L-Aspartate => 4-Phospho-L-aspartate. ATP + L-Aspartate <=> ADP + 4-Phospho-L-aspartate (R00480, EC 2.7.2.4). Catalysed by aspartate kinase: Q7S_20840; bifunctional aspartokinase / homoserine dehydrogenase 1: thrA (Q7S_19345); bifunctional aspartokinase / homoserine dehydrogenase 2: metL (Q7S_21865).
2) 4-Phospho-L-aspartate => L-Aspartate 4-semialdehyde. L-Aspartate 4-semialdehyde + Orthophosphate + NADP+ <=> 4-Phospho-L-aspartate + NADPH + H+ (R02291, EC 1.2.1.11). Catalysed by aspartate-semialdehyde dehydrogenase: Q7S_01010.
3) L-Aspartate 4-semialdehyde <=> L-Homoserine. L-Homoserine + NAD+ <=> L-Aspartate 4-semialdehyde + NADH + H+ (R01773, EC 1.1.1.3). Catalysed by bifunctional aspartokinase / homoserine dehydrogenase 1: thrA; bifunctional aspartokinase / homoserine dehydrogenase 2: metL. Alternatively: L-Homoserine + NADP+ <=> L-Aspartate 4-semialdehyde + NADPH + H+ (R01775, EC 1.1.1.3). Catalysed by bifunctional aspartokinase / homoserine dehydrogenase 1: thrA; bifunctional aspartokinase / homoserine dehydrogenase 2: metL.
4) L-Homoserine => O-Phospho-L-homoserine. ATP + L-Homoserine <=> ADP + O-Phospho-L-homoserine (R01771, EC 2.7.1.39). Catalysed by homoserine kinase: Q7S_19340.
5) O-Phospho-L-homoserine => L-Threonine. O-Phospho-L-homoserine + H2O <=> L-Threonine + Orthophosphate (R01466, EC 4.2.3.1). Catalysed by threonine synthase: Q7S_19335.

[Serine biosynthesis, glycerate-3P => serine (module M00020, complete in this genome)]
1) 3-Phospho-D-glycerate <=> 3-Phosphonooxypyruvate. 3-Phospho-D-glycerate + NAD+ <=> 3-Phosphonooxypyruvate + NADH + H+ (R01513, EC 1.1.1.95). Catalysed by D-3-phosphoglycerate dehydrogenase / 2-oxoglutarate reductase: Q7S_17655, Q7S_17675.
2) 3-Phosphonooxypyruvate <=> O-Phospho-L-serine. O-Phospho-L-serine + 2-Oxoglutarate <=> 3-Phosphonooxypyruvate + L-Glutamate (R04173, EC 2.6.1.52). Catalysed by phosphoserine aminotransferase: Q7S_07275, Q7S_16430.
3) O-Phospho-L-serine => L-Serine. O-Phospho-L-serine + H2O <=> L-Serine + Orthophosphate (R00582, EC 3.1.3.3). Catalysed by phosphoserine phosphatase: serB (Q7S_19435).

[Betaine biosynthesis, choline => betaine (module M00555, complete in this genome)]
1) Choline => Betaine aldehyde. Choline + Acceptor <=> Betaine aldehyde + Reduced acceptor (R01025, EC 1.1.99.1). Catalysed by choline dehydrogenase: Q7S_06710.
2) Betaine aldehyde => Betaine. Betaine aldehyde + NAD+ + H2O <=> Betaine + NADH + 2 H+ (R02565, EC 1.2.1.8). Catalysed by betaine-aldehyde dehydrogenase: Q7S_06705. Alternatively: Betaine aldehyde + NADP+ + H2O <=> Betaine + NADPH + 2 H+ (R02566, EC 1.2.1.8). Catalysed by betaine-aldehyde dehydrogenase: Q7S_06705.

[Glycine cleavage system (module M00621, complete in this genome)]
1) Glycine + Lipoylprotein <=> [Protein]-S8-aminomethyldihydrolipoyllysine + CO2 (R03425, EC 1.4.4.2). Catalysed by glycine cleavage system P protein (glycine dehydrogenase): Q7S_17605.
2) [Protein]-S8-aminomethyldihydrolipoyllysine + Tetrahydrofolate <=> Dihydrolipoylprotein + 5,10-Methylenetetrahydrofolate + Ammonia (R04125, EC 2.1.2.10). Catalysed by glycine cleavage system T protein (aminomethyltransferase): gcvT (Q7S_17615).
3) Dihydrolipoylprotein => Lipoylprotein. Dihydrolipoylprotein + NAD+ <=> Lipoylprotein + NADH + H+ (R03815, EC 1.8.1.4). Catalysed by dihydrolipoyl dehydrogenase: Q7S_18855.
4) From the substrate of step 2: Glycine + Tetrahydrofolate => Ammonia + 5,10-Methylenetetrahydrofolate. Glycine + Tetrahydrofolate + NAD+ <=> 5,10-Methylenetetrahydrofolate + Ammonia + CO2 + NADH + H+ (R01221, EC 1.4.1.27). Catalysed by glycine cleavage system P protein (glycine dehydrogenase): Q7S_17605; dihydrolipoyl dehydrogenase: Q7S_18855; glycine cleavage system T protein (aminomethyltransferase): gcvT; glycine cleavage system H protein: Q7S_17610.

[Further reactions]
- L-Aspartate 4-semialdehyde => L-2,4-Diaminobutanoate. L-Glutamate + L-Aspartate 4-semialdehyde <=> 2-Oxoglutarate + L-2,4-Diaminobutanoate (R06977, EC 2.6.1.76). Catalysed by diaminobutyrate-2-oxoglutarate transaminase: Q7S_24901.
- Glycine <=> L-Serine. 5,10-Methylenetetrahydrofolate + Glycine + H2O <=> Tetrahydrofolate + L-Serine (R00945, EC 2.1.2.1). Catalysed by glycine hydroxymethyltransferase: glyA (Q7S_04910).
- L-Serine => Pyruvate. L-Serine <=> Pyruvate + Ammonia (R00220, EC 4.3.1.17, 4.3.1.19). Catalysed by L-serine dehydratase: Q7S_14595, Q7S_19600; threonine dehydratase: Q7S_21710.
- L-2,4-Diaminobutanoate => 1,3-Diaminopropane. L-2,4-Diaminobutanoate <=> 1,3-Diaminopropane + CO2 (R07650, EC 4.1.1.86). Catalysed by L-2,4-diaminobutyrate decarboxylase: Q7S_10135, Q7S_24906.
- L-Threonine <=> Glycine. L-Threonine <=> Glycine + Acetaldehyde (R00751, EC 4.1.2.48). Catalysed by threonine aldolase: Q7S_06920.
- Glycine <=> L-2-Amino-3-oxobutanoic acid. Acetyl-CoA + Glycine <=> CoA + L-2-Amino-3-oxobutanoic acid (R00371, EC 2.3.1.29). Catalysed by glycine C-acetyltransferase: Q7S_22050.
- Glycine <=> L-Allothreonine. L-Allothreonine <=> Glycine + Acetaldehyde (R06171, EC 4.1.2.48). Catalysed by threonine aldolase: Q7S_06920.
- L-Allothreonine => L-2-Amino-3-oxobutanoic acid. L-Allothreonine + NADP+ <=> L-2-Amino-3-oxobutanoic acid + NADPH + H+ (R10851, EC 1.1.1.381). Catalysed by 3-hydroxy acid dehydrogenase / malonic semialdehyde reductase: Q7S_11265.
- L-Threonine => 2-Oxobutanoate. L-Threonine <=> 2-Oxobutanoate + Ammonia (R00996, EC 4.3.1.19). Catalysed by threonine dehydratase: Q7S_21710.
- L-Threonine => L-2-Amino-3-oxobutanoic acid. L-Threonine + NAD+ <=> L-2-Amino-3-oxobutanoic acid + NADH + H+ (R01465, EC 1.1.1.103). Catalysed by threonine 3-dehydrogenase: tdh (Q7S_22045).
- L-Serine => Phosphatidylserine. CDP-diacylglycerol + L-Serine <=> CMP + Phosphatidylserine (R01800, EC 2.7.8.8). Catalysed by CDP-diacylglycerol---serine O-phosphatidyltransferase: pssA (Q7S_03435).
- L-Serine => L-Tryptophan. L-Serine + Indoleglycerol phosphate <=> L-Tryptophan + D-Glyceraldehyde 3-phosphate + H2O (R02722, EC 4.2.1.20). Catalysed by tryptophan synthase alpha chain: Q7S_13055; tryptophan synthase beta chain: Q7S_13050.
- D-Glycerate <=> Hydroxypyruvate. D-Glycerate + NAD+ <=> Hydroxypyruvate + NADH + H+ (R01388, EC 1.1.1.81). Catalysed by glyoxylate/hydroxypyruvate/2-ketogluconate reductase: Q7S_00065; glyoxylate/hydroxypyruvate reductase: Q7S_08190.
- D-Glycerate <=> Hydroxypyruvate. D-Glycerate + NADP+ <=> Hydroxypyruvate + NADPH + H+ (R01392, EC 1.1.1.79, 1.1.1.81). Catalysed by glyoxylate/hydroxypyruvate/2-ketogluconate reductase: Q7S_00065; glyoxylate/hydroxypyruvate reductase: Q7S_08190.
- D-Glycerate => 2-Phospho-D-glycerate. D-Glycerate + ATP <=> 2-Phospho-D-glycerate + ADP (R08572, EC 2.7.1.165). Catalysed by glycerate 2-kinase: Q7S_01485, Q7S_03010.
- 2-Phospho-D-glycerate <=> 3-Phospho-D-glycerate (R01518, EC 5.4.2.11, 5.4.2.12). Catalysed by 2,3-bisphosphoglycerate-dependent phosphoglycerate mutase: gpmA (Q7S_15755); 2,3-bisphosphoglycerate-independent phosphoglycerate mutase: Q7S_22020; 2,3-bisphosphoglycerate-dependent phosphoglycerate mutase: Q7S_19370.

[Compounds on the reference map, across all species]
CO2; Ammonia; Pyruvate; Glycine; Glyoxylate; L-Aspartate; L-Serine; L-Tryptophan; L-Cysteine; Tetrahydrofolate; 2-Oxobutanoate; Choline; 5,10-Methylenetetrahydrofolate; Hydroxypyruvate; L-Threonine; 3-Phospho-D-glycerate; Sarcosine; D-Glycerate; L-Homoserine; Creatine; 5-Aminolevulinate; L-Aspartate 4-semialdehyde; Methylglyoxal; Betaine aldehyde; Guanidinoacetate; 2-Phospho-D-glycerate; Betaine; D-Serine; 1,3-Diaminopropane; O-Phospho-L-serine; N,N-Dimethylglycine; O-Phospho-L-homoserine; [Protein]-S8-aminomethyldihydrolipoyllysine; Aminoacetone; Lipoylprotein; L-Cystathionine; Phosphatidylserine; Dihydrolipoylprotein; 4-Phospho-L-aspartate; (R)-1-Aminopropan-2-ol; 3-Phosphonooxypyruvate; L-2,4-Diaminobutanoate; L-2-Amino-3-oxobutanoic acid; L-Allothreonine; Ectoine; N(gamma)-Acetyldiaminobutyrate; 5-Hydroxyectoine; N(alpha)-Acetyl-L-2,4-diaminobutyrate

[Modules complete in this genome]
- Serine biosynthesis, glycerate-3P => serine (M00020)
- Threonine biosynthesis, aspartate => homoserine => threonine (M00018)
- Betaine biosynthesis, choline => betaine (M00555)
- Glycine cleavage system (M00621)

[Related pathways]
- Glycolysis / Gluconeogenesis; Citrate cycle (TCA cycle); Purine metabolism; Alanine, aspartate and glutamate metabolism; Cysteine and methionine metabolism; Valine, leucine and isoleucine biosynthesis; Lysine biosynthesis; Arginine and proline metabolism; Cyanoamino acid metabolism; D-Amino acid metabolism; Glycerophospholipid metabolism; Sphingolipid metabolism; Pyruvate metabolism; Glyoxylate and dicarboxylate metabolism; Propanoate metabolism; Methane metabolism; Porphyrin metabolism; Sulfur metabolism
